Methionine and cysteine metabolism in Prevotella pallens ATCC 700821
Subsystem of AGORA 1.03 Prevotella pallens ATCC 700821, a genome-scale metabolic model of Prevotella pallens ATCC 700821. It holds 10 reactions and 5 genes.

reaction | equation | compartment | EC | gene rule | PMID
S-adenosylhomocysteine nucleosidase reversible | S-Adenosyl-L-homocysteine + H2O ⇌ Adenine + S-Ribosyl-L-homocysteine | cytosol | 3.2.2.9 | g.28900.CDS.1560 and g.28900.CDS.1560 | -
ribosylhomocysteinase | H2O + S-Ribosyl-L-homocysteine → L-homocysteine + D-ribose | cytosol | - | - | -
Cystathionine Beta-Synthase | L-homocysteine + L-serine → L-cystathionine + H2O | cytosol | 4.2.1.22 | - | -
Cystathionine G-Lyase | L-cystathionine + H2O → 2-Oxobutanoate + L-cysteine + Ammonium | cytosol | 4.4.1.1 | - | -
cysteine synthase (Thiosulfate) | O-Acetyl-L-serine + Reduced thioredoxin + thiosulfate(2-) ⇌ acetate + L-cysteine + H+ + Sulfite + Oxidized thioredoxin | cytosol | - | - | -
S-ribosylhomocysteine cleavage enzyme | S-Ribosyl-L-homocysteine → 4,5-dihydroxy-2,3-pentanedione + L-homocysteine | cytosol | 4.4.1.21 | g.28900.CDS.1572 | -
Methionine Adenosyltransferase | ATP + H2O + L-methionine → S-Adenosyl-L-methionine + phosphate + Diphosphate | cytosol | 2.5.1.6 | g.28900.CDS.299 | -
Serine acetyltransferase (EC 2.3.1.30) | Acetyl-CoA + L-serine → O-Acetyl-L-serine + CoA | cytosol | - | 997353.4.peg.1004 | -
cysteine synthase | O-Acetyl-L-serine + Hydrogen sulfide → acetate + L-cysteine + H+ | cytosol | 2.5.1.47, 2.5.1.65 | - | -
L-Serine Ammonia-Lyase Ec:4.3.1.17 | L-serine → Ammonium + pyruvate | cytosol | - | g.28900.CDS.2448 | -

Genes: g.28900.CDS.1560, g.28900.CDS.299, g.28900.CDS.1572, 997353.4.peg.1004, g.28900.CDS.2448